Genome-scale model of Yarrowia lipolytica W29 (yhong075-sketch/iyali26_gem): Transport, envelope
Organism: Yarrowia lipolytica
24 reactions and 1 gene.

1. (1-3)-beta-D-glucan transport (R942)
   (1-3)-beta-D-glucan [endosome] ⇌ (1-3)-beta-D-glucan [cytoplasm]

2. choline transport (R1042)
   choline [endosome] ⇌ choline [cytoplasm]

3. ergosterol transport (R1111)
   ergosterol [cytoplasm] ⇌ ergosterol [endosome]

4. zymosterol transport (R1370)
   zymosterol [endosome] ⇌ zymosterol [cytoplasm]

5. ATP transport, cytoplasm-cell envelope (R1638)
   ATP [cytoplasm] ⇌ ATP [endosome]

6. ADP transport, cytoplasm-cell envelope (R1639)
   ADP [cytoplasm] ⇌ ADP [endosome]

7. H+ transport, cytoplasm-cell envelope (R1640)
   H+_p+1 [cytoplasm] ⇌ H+_p+1 [endosome]

8. H2O transport, cytoplasm-cell envelope (R1641)
   H2O [cytoplasm] ⇌ H2O [endosome]

9. phosphate transport, cytoplasm-cell envelope (R1642)
   phosphate [cytoplasm] ⇌ phosphate [endosome]

10. sn-glycero-3-phosphocholine transport, cell envelope-cytoplasm (R1643)
   sn-glycero-3-phosphocholine [endosome] ⇌ sn-glycero-3-phosphocholine [cytoplasm]

11. 1-(sn-glycero-3-phospho)-1D-myo-inositol transport, cell envelope-cytoplasm (R1644)
   1-(sn-glycero-3-phospho)-1D-myo-inositol [endosome] ⇌ 1-(sn-glycero-3-phospho)-1D-myo-inositol [cytoplasm]

12. palmitate transport, cell envelope-cytoplasm (R1645)
   palmitate [endosome] ⇌ palmitate [cytoplasm]

13. palmitoleate transport, cell envelope-cytoplasm (R1646)
   palmitoleate [endosome] ⇌ palmitoleate [cytoplasm]

14. stearate transport, cell envelope-cytoplasm (R1647)
   stearate [endosome] ⇌ stearate [cytoplasm]

15. oleate transport, cell envelope-cytoplasm (R1648)
   oleate [endosome] ⇌ oleate [cytoplasm]

16. icosanoyl-CoA transport, cell envelope-cytoplasm (R1649)
   icosanoyl-CoA [endosome] ⇌ icosanoyl-CoA [cytoplasm]

17. docosanoyl-CoA transport, cell envelope-cytoplasm (R1650)
   docosanoyl-CoA [endosome] ⇌ docosanoyl-CoA [cytoplasm]

18. tetracosanoyl-CoA transport, cell envelope-cytoplasm (R1651)
   tetracosanoyl-CoA [endosome] ⇌ tetracosanoyl-CoA [cytoplasm]

19. hexacosanoyl-CoA transport, cell envelope-cytoplasm (R1652)
   hexacosanoyl-CoA [endosome] ⇌ hexacosanoyl-CoA [cytoplasm]

20. 1-phosphatidyl-1D-myo-inositol 4,5-bisphosphate transport, cell envelope-cytoplasm (R1779)
   1-phosphatidyl-1D-myo-inositol 4,5-bisphosphate [endosome] ⇌ 1-phosphatidyl-1D-myo-inositol 4,5-bisphosphate [cytoplasm]

21. 1-phosphatidyl-1D-myo-inositol 4-phosphate transport, cell envelope-cytoplasm (R1780)
   1-phosphatidyl-1D-myo-inositol 4-phosphate [endosome] ⇌ 1-phosphatidyl-1D-myo-inositol 4-phosphate [cytoplasm]

22. phosphatidylcholine transport (R2050), EC 7.6.2.1
   phosphatidylcholine [cytoplasm] ⇌ phosphatidylcholine [endosome]
   Genes: YALI1_C00694g

23. phosphatidylethanolamine transport (R2051), EC 7.6.2.1
   phosphatidylethanolamine [cytoplasm] ⇌ phosphatidylethanolamine [endosome]
   Genes: YALI1_C00694g

24. phosphatidyl-L-serine transport (R2052), EC 7.6.2.1
   phosphatidyl-L-serine [cytoplasm] ⇌ 1-acylglycerophosphoethanolamine [endosome]
   Genes: YALI1_C00694g